One subsystem of AGORA2 Eubacterium sp SB2, a genome-scale metabolic model of Eubacterium sp SB2, version 2.01: 18 reactions and 18 genes.

1. (R)-2,3-Dihydroxy-3-methylpentanoate:NADP+ oxidoreductase, EC 1.1.1.86
   (R)-2,3-Dihydroxy-3-methylpentanoate + NADP+ <=> (R)-3-Hydroxy-3-methyl-2-oxopentanoate + H+ + NADPH  (cytosol)
   Genes: BN1938_RS21400 or BN1938_RS00405
   MetaNetX MNXR83171

2. dihydroxy-acid dehydratase (2,3-dihydroxy-3-methylbutanoate), EC 4.2.1.9
   (R)-2,3-Dihydroxy-3-methylbutanoate => 3-methyl-2-oxobutanoate + H2O  (cytosol)
   Genes: BN1938_RS20160
   MetaNetX MNXR68691

3. 3-methyl-2-oxobutanoate synthase, EC 2.3.3.13, 4.1.3.12
   3-Carboxy-3-hydroxy-4-methylpentanoate + CoA + H+ <=> 3-methyl-2-oxobutanoate + Acetyl-CoA + H2O  (cytosol)
   Genes: BN1938_RS21020
   MetaNetX MNXR3135

4. Valine Transaminase, EC 2.6.1.42, 2.6.1.6
   2-Oxoglutarate + L-valine <=> 3-methyl-2-oxobutanoate + L-glutamate  (cytosol)
   Genes: BN1938_RS14955
   KEGG R01214; MetaNetX MNXR96230

5. Isoleucine Transaminase, EC 2.6.1.42
   2-Oxoglutarate + L-isoleucine <=> 3-methyl-2-oxopentanoate + L-glutamate  (cytosol)
   Genes: BN1938_RS14955
   Rhea 24804; KEGG R02199; MetaNetX MNXR96228

6. Leucine Transaminase, EC 2.6.1.42, 2.6.1.6, 2.6.1.67
   2-Oxoglutarate + L-leucine <=> 4-methyl-2-oxopentanoate + L-glutamate  (cytosol)
   Genes: BN1938_RS14955
   Rhea 18324; KEGG R01090; MetaNetX MNXR96229

7. Dihydroxy-acid dehydratase (2,3-dihydroxy-3-methylpentanoate), EC 4.2.1.9
   (R)-2,3-Dihydroxy-3-methylpentanoate => 3-methyl-2-oxopentanoate + H2O  (cytosol)
   Genes: BN1938_RS20160
   MetaNetX MNXR79704

8. (2R,3S)-3-methylmalate:NAD+ oxidoreductase
   D-erythro-3-Methylmalate + NAD+ => 2-Oxobutanoate + CO2 + NADH  (cytosol)
   Genes: BN1938_RS20155

9. (S)-2-Aceto-2-hydroxybutanoate pyruvate-lyase (carboxylating), EC 2.2.1.6
   2-Oxobutanoate + Hydroxy ethyl Thiamin diphosphate <=> (S)-2-Aceto-2-hydroxybutanoate + Thiamine diphosphate  (cytosol)
   Genes: (BN1938_RS01805 or BN1938_RS14965 or BN1938_RS20165) and (BN1938_RS21405 or BN1938_RS14960)
   MetaNetX MNXR79679

10. pyruvatethiamin diphosphate acetaldehydetransferase, EC 2.2.1.6
   H+ + Pyruvate + Thiamine diphosphate => CO2 + Hydroxy ethyl Thiamin diphosphate  (cytosol)
   Genes: (BN1938_RS20165 or BN1938_RS14965 or BN1938_RS01805) and (BN1938_RS14960 or BN1938_RS21405)
   MetaNetX MNXR73600

11. 3-isopropylmalate dehydrogenase (EC 1.1.1.85)
   3-Carboxy-2-hydroxy-4-methylpentanoate + NAD+ <=> 3-Carboxy-4-methyl-2-oxopentanoate + H+ + NADH  (cytosol)
   Genes: BN1938_RS20155
   MetaNetX MNXR3132

12. 3-isopropylmalate dehydratase, EC 4.2.1.33
   3-Carboxy-2-hydroxy-4-methylpentanoate <=> 2-Isopropylmaleate + H2O  (cytosol)
   Genes: BN1938_RS06180 or (BN1938_RS06180 and BN1938_RS06175) or BN1938_RS06175
   MetaNetX MNXR3134

13. 2-isopropylmalate hydratase, EC 4.2.1.33
   2-Isopropylmaleate + H2O <=> 3-Carboxy-3-hydroxy-4-methylpentanoate  (cytosol)
   Genes: BN1938_RS06180 or (BN1938_RS06180 and BN1938_RS06175) or BN1938_RS06175
   MetaNetX MNXR3133

14. ketol-acid reductoisomerase (2,3-dihydroxy-3-methylbutanoate), EC 1.1.1.86
   (R)-2,3-Dihydroxy-3-methylbutanoate + NADP+ <=> (S)-2-Acetolactate + H+ + NADPH  (cytosol)
   Genes: BN1938_RS21400 or BN1938_RS00405
   MetaNetX MNXR69294

15. ketol-acid reductoisomerase (2,3-dihydroxy-3-methylbutanoate), EC 1.1.1.86
   (R)-2,3-Dihydroxy-3-methylbutanoate + NADP+ <=> 2-Oxo-3-hydroxyisovalerate + H+ + NADPH  (cytosol)
   Genes: BN1938_RS00405 or BN1938_RS21400
   MetaNetX MNXR74267

16. 2-Methylacetyl-CoA thiolase, EC 2.3.1.16
   2-methylacetoacetyl-CoA(4-) + CoA => Acetyl-CoA + Propanoyl-CoA  (cytosol)
   Genes: BN1938_RS04110
   MetaNetX MNXR342

17. Methylmalonyl Coenzyme A Decarboxylase, EC 4.1.1.9
   H+ + (S)-methylmalonyl-CoA(5-) => CO2 + Propanoyl-CoA  (cytosol)
   Genes: BN1938_RS20985 or (BN1938_RS20980 or BN1938_RS21000)
   MetaNetX MNXR74464

18. methylmalonate-semialdehyde dehydrogenase (propanol), EC 1.2.1.27
   CoA + NAD+ + Propanal => H+ + NADH + Propanoyl-CoA  (cytosol)
   Genes: BN1938_RS08135
   MetaNetX MNXR3606

Subsystem: Valine, leucine, and isoleucine metabolism